One subsystem of 459 (emmaatlls/git_repository_emma), a genome-scale metabolic model of an organism or community that the file does not name: 146 reactions and 207 genes.
The model file names no subsystems; reactions are grouped by the subsystem or pathway that their identifiers have in BiGG, VMH, KEGG or MetaCyc, so a group may be only a fragment of its pathway.

1. 2  hydroxymethyl phenol transport inout via proton symport
   2 Hydroxymethyl phenol [extracellular space] + H+ [extracellular space] <=> 2 Hydroxymethyl phenol [cytosol] + H+ [cytosol]

2. 2 Phosphoglycolate transport inout via proton symport
   2-Phosphoglycolate [extracellular space] + H+ [extracellular space] <=> 2-Phosphoglycolate [cytosol] + H+ [cytosol]

3. 3  AMP transport inout via proton symport
   3 AMP [extracellular space] + H+ [extracellular space] => 3 AMP [cytosol] + H+ [cytosol]

4. 3  CMP transport in via proton symport
   3 CMP [extracellular space] + H+ [extracellular space] => 3 CMP [cytosol] + H+ [cytosol]

5. 3  UMP transport in via proton symport
   3 UMP [extracellular space] + H+ [extracellular space] => 3 UMP [cytosol] + H+ [cytosol]

6. N-Acetyl-D-glucosamine transport via PEP:Pyr PTS
   N-Acetyl-D-glucosamine [extracellular space] + Phosphoenolpyruvate [cytosol] => N-Acetyl-D-glucosamine 6-phosphate [cytosol] + Pyruvate [cytosol]
   Genes: FOINLA_01801 or (FOINLA_01801 and FOINLA_02606)

7. Galactose transport via PTS
   D-Galactose [extracellular space] + Phosphoenolpyruvate [cytosol] <=> D-Galactose 6-phosphate [cytosol] + Pyruvate [cytosol]
   Genes: FOINLA_01801

8. L-alanine transport via ABC system
   L-Alanine [extracellular space] + ATP [cytosol] + H2O [cytosol] => ADP [cytosol] + L-Alanine [cytosol] + H+ [cytosol] + Phosphate [cytosol]
   Genes: FOINLA_05889 or FOINLA_06642 or FOINLA_06644 or (FOINLA_01893 and FOINLA_02215 and FOINLA_05532 and FOINLA_05533)

9. Arbutin transport via PEPPyr PTS
   Arbutin [extracellular space] + Phosphoenolpyruvate [cytosol] => Arbutin 6-phosphate [cytosol] + Pyruvate [cytosol]
   Genes: FOINLA_01801 or (FOINLA_01801 and FOINLA_02606)

10. L-arabinose transport via ABC system, EC 3.6.3.17
   L-Arabinose [extracellular space] + ATP [cytosol] + H2O [cytosol] => ADP [cytosol] + L-Arabinose [cytosol] + H+ [cytosol] + Phosphate [cytosol]
   Genes: FOINLA_00825 and FOINLA_00831 and FOINLA_00833

11. L-arabinose transport via proton symport
   L-Arabinose [extracellular space] + H+ [extracellular space] => L-Arabinose [cytosol] + H+ [cytosol]
   Genes: FOINLA_02228

12. L-ascorbate transport via PEP:Pyr PTS
   L-Ascorbate [extracellular space] + Phosphoenolpyruvate [cytosol] => L-ascorbate-6-phosphate [cytosol] + Pyruvate [cytosol]
   Genes: FOINLA_01801

13. L-aspartate transport via ABC system, EC 3.6.3.21
   L-Aspartate [extracellular space] + ATP [cytosol] + H2O [cytosol] => ADP [cytosol] + L-Aspartate [cytosol] + H+ [cytosol] + Phosphate [cytosol]
   Genes: FOINLA_05889 or FOINLA_06642 or FOINLA_06644 or (FOINLA_01186 and FOINLA_07310) or (FOINLA_05889 and FOINLA_06643)

14. Biotin ABC transporter
   ATP [cytosol] + Biotin [extracellular space] + H2O [cytosol] => ADP [cytosol] + Biotin [cytosol] + H+ [cytosol] + Phosphate [cytosol]
   Genes: FOINLA_03484

15. Butanesulfonate transport via ABC system
   ATP [cytosol] + Butanesulfonate [extracellular space] + H2O [cytosol] => ADP [cytosol] + Butanesulfonate [cytosol] + H+ [cytosol] + Phosphate [cytosol]
   Genes: FOINLA_05507 and FOINLA_05510

16. Calcium transport inout via proton antiporter
   Calcium [cytosol] + H+ [extracellular space] => Calcium [extracellular space] + H+ [cytosol]
   Genes: FOINLA_03113 or FOINLA_05019

17. Cadmium transport out via ABC system, EC 3.6.3.3, 3.6.3.46
   ATP [cytosol] + Cadmium [cytosol] + H2O [cytosol] => ADP [cytosol] + Cadmium [extracellular space] + H+ [cytosol] + Phosphate [cytosol]
   Genes: FOINLA_00948

18. Cellobiose transport via ATP transporter
   ATP [cytosol] + Cellobiose [extracellular space] + H2O [cytosol] => ADP [cytosol] + Cellobiose [cytosol] + H+ [cytosol] + Phosphate [cytosol]
   Genes: (FOINLA_05795 and FOINLA_06209) or (FOINLA_05795 and FOINLA_06209 and FOINLA_06211)

19. Choline transport via ABC system
   ATP [cytosol] + Choline [extracellular space] + H2O [cytosol] => ADP [cytosol] + Choline [cytosol] + H+ [cytosol] + Phosphate [cytosol]
   Genes: FOINLA_05507 or FOINLA_06954

20. Choline sulfate transport in via ABC system
   ATP [cytosol] + Choline sulfate [extracellular space] + H2O [cytosol] => ADP [cytosol] + Choline sulfate [cytosol] + H+ [cytosol] + Phosphate [cytosol]
   Genes: FOINLA_05507 or FOINLA_06954

21. MNXR1163
   ATP [cytosol] + Chsterol c [extracellular space] + H2O [cytosol] => ADP [cytosol] + Chsterol c [cytosol] + H+ [cytosol] + Phosphate [cytosol]
   Genes: FOINLA_04546

22. Cobalt transport via ABC system
   ATP [cytosol] + Co2+ [extracellular space] + H2O [cytosol] => ADP [cytosol] + Co2+ [cytosol] + H+ [cytosol] + Phosphate [cytosol]
   Genes: FOINLA_02942 or FOINLA_03486 or FOINLA_05121

23. L-carnitine transport via ABC system
   ATP [cytosol] + L-Carnitine [extracellular space] + H2O [cytosol] => ADP [cytosol] + L-Carnitine [cytosol] + H+ [cytosol] + Phosphate [cytosol]
   Genes: FOINLA_05507 or FOINLA_06954

24. Crotonobetaine transport in via ABC system
   ATP [cytosol] + Crotonobetaine [extracellular space] + H2O [cytosol] => ADP [cytosol] + Crotonobetaine [cytosol] + H+ [cytosol] + Phosphate [cytosol]
   Genes: FOINLA_05507 or FOINLA_06954

25. L-cysteine transport via ABC system, EC 3.6.3.21
   ATP [cytosol] + L-Cysteine [extracellular space] + H2O [cytosol] => ADP [cytosol] + L-Cysteine [cytosol] + H+ [cytosol] + Phosphate [cytosol]
   Genes: FOINLA_05889 or FOINLA_06642 or FOINLA_06644 or (FOINLA_01491 and FOINLA_02494 and FOINLA_06271)

26. Major Facilitator(MFS) TCDB:2.A.1.14.6
   Chloride [extracellular space] <=> Chloride [cytosol]
   Genes: FOINLA_01566

27. D-alanine transport via proton symport
   D-Alanine [extracellular space] + H+ [extracellular space] => D-Alanine [cytosol] + H+ [cytosol]
   Genes: FOINLA_04684

28. Dextrin transport in via proton symport
   Dextrin [extracellular space] + H+ [extracellular space] => Dextrin [cytosol] + H+ [cytosol]

29. Dipeptide transport via ABC system  ala asp
   Ala L asp L [extracellular space] + ATP [cytosol] + H2O [cytosol] => ADP [cytosol] + Ala L asp L [cytosol] + H+ [cytosol] + Phosphate [cytosol]
   Genes: FOINLA_01657 and FOINLA_05625 and FOINLA_07074

30. Dipeptide transport via ABC system  gly glu
   ATP [cytosol] + Gly glu L [extracellular space] + H2O [cytosol] => ADP [cytosol] + Gly glu L [cytosol] + H+ [cytosol] + Phosphate [cytosol]
   Genes: FOINLA_01657 and FOINLA_05625 and FOINLA_07074

31. Dipeptide transport via ABC system  met ala
   ATP [cytosol] + H2O [cytosol] + Met L ala L C8H16N2O3S [extracellular space] => ADP [cytosol] + H+ [cytosol] + Met L ala L C8H16N2O3S [cytosol] + Phosphate [cytosol]
   Genes: FOINLA_01657 and FOINLA_05625 and FOINLA_07074

32. Dipeptide transport via ABC system  gly asp
   ATP [cytosol] + Gly asp L [extracellular space] + H2O [cytosol] => ADP [cytosol] + Gly asp L [cytosol] + H+ [cytosol] + Phosphate [cytosol]
   Genes: FOINLA_01657 and FOINLA_05625 and FOINLA_07074

33. Dipeptide transport via ABC system  gly pro L
   ATP [cytosol] + Gly pro L C7H12N2O3 [extracellular space] + H2O [cytosol] => ADP [cytosol] + Gly pro L C7H12N2O3 [cytosol] + H+ [cytosol] + Phosphate [cytosol]
   Genes: FOINLA_01657 and FOINLA_05625 and FOINLA_07074

34. Dipeptide transport via ABC system  cgly
   ATP [cytosol] + Cys Gly [extracellular space] + H2O [cytosol] => ADP [cytosol] + Cys Gly [cytosol] + H+ [cytosol] + Phosphate [cytosol]
   Genes: FOINLA_01657 and FOINLA_05625 and FOINLA_07074

35. Dipeptide transport via ABC system  ala glu
   Ala L glu L [extracellular space] + ATP [cytosol] + H2O [cytosol] => ADP [cytosol] + Ala L glu L [cytosol] + H+ [cytosol] + Phosphate [cytosol]
   Genes: FOINLA_01657 and FOINLA_05625 and FOINLA_07074

36. Dipeptide transport via ABC system  gly asn
   ATP [cytosol] + Gly asn L [extracellular space] + H2O [cytosol] => ADP [cytosol] + Gly asn L [cytosol] + H+ [cytosol] + Phosphate [cytosol]
   Genes: FOINLA_01657 and FOINLA_05625 and FOINLA_07074

37. Ethanesulfonate transport via ABC system
   ATP [cytosol] + Ethanesulfonate [extracellular space] + H2O [cytosol] => ADP [cytosol] + Ethanesulfonate [cytosol] + H+ [cytosol] + Phosphate [cytosol]
   Genes: FOINLA_05507 and FOINLA_05510

38. Iron (II) transport via ABC system
   ATP [cytosol] + Fe2+ [extracellular space] + H2O [cytosol] => ADP [cytosol] + Fe2+ [cytosol] + H+ [cytosol] + Phosphate [cytosol]
   Genes: FOINLA_02199 or FOINLA_02200 or FOINLA_02202 or FOINLA_02563 or FOINLA_05384

39. Iron (III) transport via ABC system, EC 3.6.3.30
   ATP [cytosol] + Iron (Fe3+) [extracellular space] + H2O [cytosol] => ADP [cytosol] + Iron (Fe3+) [cytosol] + H+ [cytosol] + Phosphate [cytosol]
   Genes: FOINLA_00219 or FOINLA_01807 or FOINLA_01808 or FOINLA_01809 or FOINLA_04783 or FOINLA_05480 or (FOINLA_01807 and FOINLA_01808) or (FOINLA_01807 and FOINLA_01809) or (FOINLA_01807 and FOINLA_04783) or (FOINLA_01808 and FOINLA_01809) or (FOINLA_01808 and FOINLA_05480) or (FOINLA_01809 and FOINLA_04783) or (FOINLA_01809 and FOINLA_05480) or (FOINLA_04783 and FOINLA_05480) or (FOINLA_01807 and FOINLA_01808 and FOINLA_01809) or (FOINLA_01807 and FOINLA_01809 and FOINLA_04783) or (FOINLA_01808 and FOINLA_01809 and FOINLA_05480) or (FOINLA_01809 and FOINLA_04783 and FOINLA_05480)

40. Iron  III  dicitrate transport via ABC system
   ATP [cytosol] + 2 Citrate [extracellular space] + Iron (Fe3+) [extracellular space] + H2O [cytosol] => ADP [cytosol] + 2 Citrate [cytosol] + Iron (Fe3+) [cytosol] + H+ [cytosol] + Phosphate [cytosol]
   Genes: FOINLA_01504 or FOINLA_01505 or FOINLA_06771 or (FOINLA_01504 and FOINLA_01505) or (FOINLA_01504 and FOINLA_06771) or (FOINLA_01505 and FOINLA_06771) or (FOINLA_01504 and FOINLA_01505 and FOINLA_06771)

41. D-fructose transport via PEP:Pyr PTS
   D-Fructose [extracellular space] + Phosphoenolpyruvate [cytosol] => D-Fructose 1-phosphate [cytosol] + Pyruvate [cytosol]
   Genes: FOINLA_02607 or (FOINLA_01801 and FOINLA_02606) or (FOINLA_01801 and FOINLA_02974) or (FOINLA_01801 and FOINLA_02606 and FOINLA_02974)

42. D-galactonate transport via proton symport, reversible
   D-Galactonate [extracellular space] + H+ [extracellular space] => D-Galactonate [cytosol] + H+ [cytosol]

43. Galactomannan transport via ABC system
   ATP [cytosol] + Galactomannan(n=4 repeat units mannose, alpha-1,4 man) [extracellular space] + H2O [cytosol] => ADP [cytosol] + Galactomannan(n=4 repeat units mannose, alpha-1,4 man) [cytosol] + H+ [cytosol] + Phosphate [cytosol]
   Genes: FOINLA_01656 and FOINLA_05870 and FOINLA_05963

44. Galactomannan transport via ABC system
   ATP [cytosol] + Galactomannan(n=6 repeat units mannose, alpha-1,4 man) [extracellular space] + H2O [cytosol] => ADP [cytosol] + Galactomannan(n=6 repeat units mannose, alpha-1,4 man) [cytosol] + H+ [cytosol] + Phosphate [cytosol]
   Genes: FOINLA_01656 and FOINLA_05870 and FOINLA_05963

45. Galactitol transport via PEP:Pyr PTS
   Galactitol [extracellular space] + Phosphoenolpyruvate [cytosol] => Galactitol 1-phosphate [cytosol] + Pyruvate [cytosol]
   Genes: FOINLA_01801 or (FOINLA_01801 and FOINLA_02606)

46. D-galactose transport via ABC system, EC 3.6.3.17
   ATP [cytosol] + D-Galactose [extracellular space] + H2O [cytosol] => ADP [cytosol] + D-Galactose [cytosol] + H+ [cytosol] + Phosphate [cytosol]
   Genes: FOINLA_06853 or (FOINLA_00464 and FOINLA_00466)

47. D galactose transport in via proton symport
   D-Galactose [extracellular space] + H+ [extracellular space] => D-Galactose [cytosol] + H+ [cytosol]
   Genes: FOINLA_02228

48. D-glucosamine transport via PEP:Pyr PTS
   D-Glucosamine [extracellular space] + Phosphoenolpyruvate [cytosol] => D-Glucosamine 6-phosphate [cytosol] + Pyruvate [cytosol]
   Genes: FOINLA_01801 or (FOINLA_01801 and FOINLA_02606)

49. Glucomannan transport via ABC system
   ATP [cytosol] + Glucomannan (n=4 repeat units, glc beta-1,4 man) [extracellular space] + H2O [cytosol] => ADP [cytosol] + Glucomannan (n=4 repeat units, glc beta-1,4 man) [cytosol] + H+ [cytosol] + Phosphate [cytosol]
   Genes: FOINLA_01656 and FOINLA_05870 and FOINLA_05963

50. Glucomannan transport via ABC system
   ATP [cytosol] + Glucomannan (n=6 repeat units, glc beta-1,4 man) [extracellular space] + H2O [cytosol] => ADP [cytosol] + Glucomannan (n=6 repeat units, glc beta-1,4 man) [cytosol] + H+ [cytosol] + Phosphate [cytosol]
   Genes: FOINLA_01656 and FOINLA_05870 and FOINLA_05963

51. D-glucose transport via ABC system, EC 3.6.3.17
   ATP [cytosol] + D-Glucose [extracellular space] + H2O [cytosol] => ADP [cytosol] + D-Glucose [cytosol] + H+ [cytosol] + Phosphate [cytosol]
   Genes: (FOINLA_00464 and FOINLA_00466) or (FOINLA_00825 and FOINLA_02722) or (FOINLA_00688 and FOINLA_00832 and FOINLA_01465 and FOINLA_07063) or (FOINLA_00688 and FOINLA_05723 and FOINLA_05724 and FOINLA_07119)

52. D-glucose transport via PEP:Pyr PTS
   D-Glucose [extracellular space] + Phosphoenolpyruvate [cytosol] => D-Glucose 6-phosphate [cytosol] + Pyruvate [cytosol]
   Genes: FOINLA_01801 or (FOINLA_01801 and FOINLA_02606)

53. L-glutamine transport via ABC system, EC 3.6.3.21
   ATP [cytosol] + L-Glutamine [extracellular space] + H2O [cytosol] => ADP [cytosol] + L-Glutamine [cytosol] + H+ [cytosol] + Phosphate [cytosol]
   Genes: FOINLA_01852 or FOINLA_02534 or FOINLA_05889 or FOINLA_06642 or FOINLA_06644 or (FOINLA_02424 and FOINLA_06642) or (FOINLA_06099 and FOINLA_07313) or (FOINLA_01186 and FOINLA_01605 and FOINLA_01607) or (FOINLA_02494 and FOINLA_02495 and FOINLA_06155)

54. L-glutamate transport via ABC system, EC 3.6.3.21
   ATP [cytosol] + L-Glutamate [extracellular space] + H2O [cytosol] => ADP [cytosol] + L-Glutamate [cytosol] + H+ [cytosol] + Phosphate [cytosol]
   Genes: FOINLA_05889 or FOINLA_06642 or FOINLA_06644 or (FOINLA_01186 and FOINLA_07310) or (FOINLA_01491 and FOINLA_06642) or (FOINLA_05889 and FOINLA_06643)

55. L glutamate transport via proton symport  reversible
   L-Glutamate [extracellular space] + H+ [extracellular space] => L-Glutamate [cytosol] + H+ [cytosol]
   Genes: FOINLA_05825

56. Na+/glutamate symport
   L-Glutamate [extracellular space] + Sodium [extracellular space] => L-Glutamate [cytosol] + Sodium [cytosol]
   Genes: FOINLA_05825

57. Glycine betaine transport via ABC system
   ATP [cytosol] + Glycine betaine [extracellular space] + H2O [cytosol] => ADP [cytosol] + Glycine betaine [cytosol] + H+ [cytosol] + Phosphate [cytosol]
   Genes: FOINLA_05507 or FOINLA_06954 or (FOINLA_04723 and FOINLA_06576) or (FOINLA_04723 and FOINLA_06576 and FOINLA_06577)

58. Sn-Glycerol 3-phosphate transport via ABC system, EC 3.6.3.20
   ATP [cytosol] + Glycerol 3-phosphate [extracellular space] + H2O [cytosol] => ADP [cytosol] + Glycerol 3-phosphate [cytosol] + H+ [cytosol] + Phosphate [cytosol]
   Genes: (FOINLA_00466 and FOINLA_06276) or (FOINLA_00465 and FOINLA_00688 and FOINLA_07012)

59. Glycine transport via ABC system
   ATP [cytosol] + Glycine [periplasm] + H2O [cytosol] => ADP [cytosol] + Glycine [cytosol] + H+ [cytosol] + Phosphate [cytosol]
   Genes: (FOINLA_02216 and FOINLA_06954) or (FOINLA_04178 and FOINLA_04179 and FOINLA_04180 and FOINLA_04181)

60. Glutathione transport
   ATP [cytosol] + Reduced glutathione [extracellular space] + H2O [cytosol] => ADP [cytosol] + Reduced glutathione [cytosol] + H+ [cytosol] + Phosphate [cytosol]
   Genes: FOINLA_00372 or FOINLA_00425 or (FOINLA_00372 and FOINLA_01200) or (FOINLA_00372 and FOINLA_01250) or (FOINLA_01491 and FOINLA_05889) or (FOINLA_01491 and FOINLA_06271)

61. H2s transport (diffusion)
   Hydrogen sulfide [cytosol] <=> Hydrogen sulfide [extracellular space]
   Genes: none (spontaneous)

62. Hexadecanoate transport via proton symport
   H+ [periplasm] + Hexadecanoate (n-C16:0) [periplasm] => H+ [cytosol] + Hexadecanoate (n-C16:0) [cytosol]
   Genes: FOINLA_04221

63. Heme transport via ABC system, EC 3.6.3.41
   ATP [cytosol] + H2O [cytosol] + Protoheme [extracellular space] => ADP [cytosol] + H+ [cytosol] + Protoheme [cytosol] + Phosphate [cytosol]
   Genes: FOINLA_02445

64. Hexanesulfonate transport via ABC system
   ATP [cytosol] + H2O [cytosol] + Hexanesulfonate [extracellular space] => ADP [cytosol] + H+ [cytosol] + Hexanesulfonate [cytosol] + Phosphate [cytosol]
   Genes: FOINLA_05507 and FOINLA_05510

65. L-histidine transport via ABC system, EC 3.6.3.21
   ATP [cytosol] + H2O [cytosol] + L-Histidine [extracellular space] => ADP [cytosol] + H+ [cytosol] + L-Histidine [cytosol] + Phosphate [cytosol]
   Genes: FOINLA_03152 or FOINLA_03153 or FOINLA_05889 or FOINLA_06642 or FOINLA_06644 or FOINLA_07323

66. Hydroxymethl pyrimidine phosphate ABC transport
   4-Amino-5-hydroxymethyl-2-methylpyrimidine [extracellular space] + ATP [cytosol] + H2O [cytosol] => 4-Amino-5-hydroxymethyl-2-methylpyrimidine [cytosol] + ADP [cytosol] + H+ [cytosol] + Phosphate [cytosol]
   Genes: FOINLA_03485

67. Hydroquinone transport inout via proton symport
   H+ [extracellular space] + Hydroquinone [extracellular space] <=> H+ [cytosol] + Hydroquinone [cytosol]

68. L-isoleucine transport via ABC system
   ATP [cytosol] + H2O [cytosol] + L-Isoleucine [extracellular space] => ADP [cytosol] + H+ [cytosol] + L-Isoleucine [cytosol] + Phosphate [cytosol]
   Genes: FOINLA_05889 or FOINLA_06642 or FOINLA_06644 or (FOINLA_01893 and FOINLA_02215 and FOINLA_05532 and FOINLA_05533)

69. L isoleucine reversible transport via proton symport
   H+ [extracellular space] + L-Isoleucine [extracellular space] => H+ [cytosol] + L-Isoleucine [cytosol]
   Genes: FOINLA_03790

70. Inositol transport in via ABC transport
   ATP [cytosol] + H2O [cytosol] + Myo-Inositol [extracellular space] => ADP [cytosol] + H+ [cytosol] + Myo-Inositol [cytosol] + Phosphate [cytosol]
   Genes: FOINLA_00689 and FOINLA_06084 and FOINLA_07011

71. Isethionate transport via ABC system
   ATP [cytosol] + H2O [cytosol] + Isethionate [extracellular space] => ADP [cytosol] + H+ [cytosol] + Isethionate [cytosol] + Phosphate [cytosol]
   Genes: FOINLA_05507 and FOINLA_05510

72. Potassium ABC transporter, EC 3.6.3.10, 3.6.3.12
   ATP [cytosol] + H2O [cytosol] + Potassium [extracellular space] => ADP [cytosol] + H+ [cytosol] + Potassium [cytosol] + Phosphate [cytosol]
   Genes: FOINLA_03078 and FOINLA_03079 and FOINLA_03080

73. Potassium transport via uniport (facilitated diffusion)
   Potassium [extracellular space] <=> Potassium [cytosol]
   Genes: FOINLA_04766

74. Lactose transport via ABC system (import)
   ATP [cytosol] + H2O [cytosol] + Lactose [extracellular space] => ADP [cytosol] + H+ [cytosol] + Lactose [cytosol] + Phosphate [cytosol]
   Genes: FOINLA_06210 or (FOINLA_00825 and FOINLA_02722) or (FOINLA_00317 and FOINLA_00319 and FOINLA_00320)

75. Cysteate transport via ABC system
   L-Cysteate [extracellular space] + ATP [cytosol] + H2O [cytosol] => L-Cysteate [cytosol] + ADP [cytosol] + H+ [cytosol] + Phosphate [cytosol]
   Genes: FOINLA_05507 and FOINLA_05510

76. L-leucine transport via ABC system
   ATP [cytosol] + H2O [cytosol] + L-Leucine [extracellular space] => ADP [cytosol] + H+ [cytosol] + L-Leucine [cytosol] + Phosphate [cytosol]
   Genes: FOINLA_05889 or FOINLA_06642 or FOINLA_06644 or (FOINLA_01893 and FOINLA_02215 and FOINLA_05532 and FOINLA_05533)

77. L leucine reversible transport via proton symport
   H+ [extracellular space] + L-Leucine [extracellular space] => H+ [cytosol] + L-Leucine [cytosol]
   Genes: FOINLA_03790

78. L lysine transport out via proton antiport reversible
   H+ [extracellular space] + L-Lysine [cytosol] => H+ [cytosol] + L-Lysine [extracellular space]
   Genes: FOINLA_03116 or FOINLA_04938

79. L LACt3
   H+ [extracellular space] + L-Lactate [cytosol] => H+ [cytosol] + L-Lactate [extracellular space]
   Genes: FOINLA_02291

80. MALTHPabc
   ATP [cytosol] + H2O [cytosol] + Maltoheptaose [extracellular space] => ADP [cytosol] + H+ [cytosol] + Maltoheptaose [cytosol] + Phosphate [cytosol]
   Genes: FOINLA_00688 and FOINLA_05723 and FOINLA_07119

81. Maltohexaose transport via ABC system
   ATP [cytosol] + H2O [cytosol] + Maltohexaose [extracellular space] => ADP [cytosol] + H+ [cytosol] + Maltohexaose [cytosol] + Phosphate [cytosol]
   Genes: FOINLA_02909 and FOINLA_05583 and FOINLA_06457

82. Maltotriose transport via ABC system, EC 3.6.3
   ATP [cytosol] + H2O [cytosol] + Maltotriose [extracellular space] => ADP [cytosol] + H+ [cytosol] + Maltotriose [cytosol] + Phosphate [cytosol]
   Genes: (FOINLA_00464 and FOINLA_00466) or (FOINLA_00466 and FOINLA_00749) or (FOINLA_02909 and FOINLA_05583 and FOINLA_06457)

83. Maltose transport via ABC system, EC 3.6.3.19
   ATP [cytosol] + H2O [cytosol] + Maltose [extracellular space] => ADP [cytosol] + H+ [cytosol] + Maltose [cytosol] + Phosphate [cytosol]
   Genes: FOINLA_02909 or (FOINLA_00204 and FOINLA_00357) or (FOINLA_00464 and FOINLA_00466) or (FOINLA_00466 and FOINLA_00749) or (FOINLA_00825 and FOINLA_02722) or (FOINLA_05583 and FOINLA_06457) or (FOINLA_00466 and FOINLA_06083 and FOINLA_06457) or (FOINLA_06083 and FOINLA_06277 and FOINLA_06457) or (FOINLA_00688 and FOINLA_00832 and FOINLA_01465 and FOINLA_07063) or (FOINLA_00688 and FOINLA_05723 and FOINLA_05724 and FOINLA_07119)

84. Maltose transport via PEP:Pyr PTS
   Maltose [extracellular space] + Phosphoenolpyruvate [cytosol] => Maltose 6'-phosphate [cytosol] + Pyruvate [cytosol]
   Genes: FOINLA_01801 or (FOINLA_01801 and FOINLA_02606)

85. Mannobiose transport via ABC transporter
   ATP [cytosol] + H2O [cytosol] + Mannobiose (beta-1,4) [extracellular space] => ADP [cytosol] + H+ [cytosol] + Mannobiose (beta-1,4) [cytosol] + Phosphate [cytosol]
   Genes: (FOINLA_05795 and FOINLA_06209 and FOINLA_06211) or (FOINLA_05795 and FOINLA_06209 and FOINLA_06211 and FOINLA_06213)

86. Mannotriose transport via ABC transporter
   ATP [cytosol] + H2O [cytosol] + Mannotriose (beta-1,4) [extracellular space] => ADP [cytosol] + H+ [cytosol] + Mannotriose (beta-1,4) [cytosol] + Phosphate [cytosol]
   Genes: FOINLA_05795 and FOINLA_06209 and FOINLA_06211

87. Mannotetraose transport via ABC transporter
   ATP [cytosol] + H2O [cytosol] + Mannotetraose [extracellular space] => ADP [cytosol] + H+ [cytosol] + Mannotetraose [cytosol] + Phosphate [cytosol]
   Genes: FOINLA_05795 and FOINLA_06209 and FOINLA_06211

88. D-mannose transport via PEP:Pyr PTS
   D-Mannose [extracellular space] + Phosphoenolpyruvate [cytosol] => D-Mannose 6-phosphate [cytosol] + Pyruvate [cytosol]
   Genes: FOINLA_01801 or FOINLA_02607 or FOINLA_02974 or (FOINLA_01801 and FOINLA_02606)

89. Melibiose transport via ABC system (import)
   ATP [cytosol] + H2O [cytosol] + Melibiose [extracellular space] => ADP [cytosol] + H+ [cytosol] + Melibiose [cytosol] + Phosphate [cytosol]
   Genes: FOINLA_00464 and FOINLA_00466

90. D-methionine transport via ABC system
   ATP [cytosol] + H2O [cytosol] + D-Methionine [extracellular space] => ADP [cytosol] + H+ [cytosol] + D-Methionine [cytosol] + Phosphate [cytosol]
   Genes: FOINLA_02125 or FOINLA_02126 or FOINLA_06155 or FOINLA_06954 or (FOINLA_01852 and FOINLA_02124)

91. L methionine R oxide transport via ABC system
   ATP [cytosol] + H2O [cytosol] + L methionine R oxide [extracellular space] => ADP [cytosol] + H+ [cytosol] + L methionine R oxide [cytosol] + Phosphate [cytosol]
   Genes: FOINLA_02126 or FOINLA_06155

92. L methionine S oxide transport via ABC system
   ATP [cytosol] + H2O [cytosol] + L Methionine S oxide [extracellular space] => ADP [cytosol] + H+ [cytosol] + L Methionine S oxide [cytosol] + Phosphate [cytosol]
   Genes: FOINLA_02126 or FOINLA_06155

93. L-methionine transport via ABC system
   ATP [cytosol] + H2O [cytosol] + L-Methionine [extracellular space] => ADP [cytosol] + H+ [cytosol] + L-Methionine [cytosol] + Phosphate [cytosol]
   Genes: FOINLA_02125 or FOINLA_02126 or FOINLA_05889 or FOINLA_06155 or FOINLA_06642 or FOINLA_06644

94. Magnesium transport in/out via permease (no H+)
   Magnesium [cytosol] <=> Magnesium [extracellular space]
   Genes: FOINLA_01568 or FOINLA_06536

95. Mannitol transport via PEP:Pyr PTS
   D-Mannitol [extracellular space] + Phosphoenolpyruvate [cytosol] => D-Mannitol 1-phosphate [cytosol] + Pyruvate [cytosol]
   Genes: FOINLA_01801 or (FOINLA_01801 and FOINLA_02606)

96. Manganese transport via ABC system, EC 3.6.3.35
   ATP [cytosol] + H2O [cytosol] + Manganese [extracellular space] => ADP [cytosol] + H+ [cytosol] + Manganese [cytosol] + Phosphate [cytosol]
   Genes: FOINLA_04427

97. Molybdate transport via ABC system, EC 3.6.3.29
   ATP [cytosol] + H2O [cytosol] + Molybdate [extracellular space] => ADP [cytosol] + H+ [cytosol] + Molybdate [cytosol] + Phosphate [cytosol]
   Genes: FOINLA_02170 or FOINLA_02637 or FOINLA_06954

98. Methanesulfonate transport via ABC system
   ATP [cytosol] + H2O [cytosol] + Methanesulfonate [extracellular space] => ADP [cytosol] + H+ [cytosol] + Methanesulfonate [cytosol] + Phosphate [cytosol]
   Genes: FOINLA_05507 and FOINLA_05510

99. Sodium proton antiporter (H:NA is 2)
   2 H+ [extracellular space] + Sodium [cytosol] => 2 H+ [cytosol] + Sodium [extracellular space]
   Genes: FOINLA_03655 and FOINLA_03659

100. Nickel transport via ABC system, EC 3.6.3.24
   ATP [cytosol] + H2O [cytosol] + Nickel [extracellular space] => ADP [cytosol] + H+ [cytosol] + Nickel [cytosol] + Phosphate [cytosol]
   Genes: FOINLA_01200 or (FOINLA_01198 and FOINLA_01199 and FOINLA_01200)

101. Phosphate transport via ABC system, EC 3.6.3.27
   ATP [cytosol] + H2O [cytosol] + Phosphate [extracellular space] => ADP [cytosol] + H+ [cytosol] + 2 Phosphate [cytosol]
   Genes: FOINLA_03095 or (FOINLA_03092 and FOINLA_03093 and FOINLA_03094 and FOINLA_03095)

102. Ppdima translocase
   Phenol phthiocerol dimycocerosate (Mtb) [cytosol] => Phenol phthiocerol dimycocerosate (Mtb) [extracellular space]
   Genes: FOINLA_06503

103. Tripeptide Opp3 transport
   ATP [cytosol] + H2O [cytosol] + Proline-histidine-glutamine tripeptide [extracellular space] => ADP [cytosol] + H+ [cytosol] + Phosphate [cytosol] + Proline-histidine-glutamine tripeptide [cytosol]
   Genes: FOINLA_00164 and FOINLA_00412

104. L-proline transport via ABC system
   ATP [cytosol] + H2O [cytosol] + L-Proline [extracellular space] => ADP [cytosol] + H+ [cytosol] + Phosphate [cytosol] + L-Proline [cytosol]
   Genes: FOINLA_05801 or FOINLA_05889 or FOINLA_06642 or FOINLA_06644 or FOINLA_06954 or (FOINLA_04723 and FOINLA_06576) or (FOINLA_04723 and FOINLA_06576 and FOINLA_06577)

105. Putrescine transport via ABC system, EC 3.6.3.31
   ATP [cytosol] + H2O [cytosol] + Putrescine [extracellular space] => ADP [cytosol] + H+ [cytosol] + Phosphate [cytosol] + Putrescine [cytosol]
   Genes: FOINLA_00400 or FOINLA_03303 or FOINLA_05205 or FOINLA_05766 or FOINLA_07039 or (FOINLA_00663 and FOINLA_07237) or (FOINLA_07237 and FOINLA_07238) or (FOINLA_00054 and FOINLA_05167 and FOINLA_05566) or (FOINLA_00054 and FOINLA_07239 and FOINLA_07240) or (FOINLA_00054 and FOINLA_02638 and FOINLA_05167 and FOINLA_07237)

106. L-rhamnose transport (ATP-dependent)
   ATP [cytosol] + H2O [cytosol] + L-Rhamnose [extracellular space] => ADP [cytosol] + H+ [cytosol] + Phosphate [cytosol] + L-Rhamnose [cytosol]
   Genes: FOINLA_01656 and FOINLA_06332 and FOINLA_06333 and FOINLA_06334 and FOINLA_06627

107. Salicin transport via PEP:Pyr PTS
   Phosphoenolpyruvate [cytosol] + Salicin [extracellular space] => Pyruvate [cytosol] + Salicin 6-phosphate [cytosol]
   Genes: FOINLA_01801 or (FOINLA_01801 and FOINLA_02606)

108. Tripeptide transport
   ATP [cytosol] + H2O [cytosol] + Serine-glutamine-glycine tripeptide [extracellular space] => ADP [cytosol] + H+ [cytosol] + Phosphate [cytosol] + Serine-glutamine-glycine tripeptide [cytosol]
   Genes: FOINLA_00164 and FOINLA_00412

109. L-serine transport via ABC system (periplasm)
   ATP [cytosol] + H2O [cytosol] + L-Serine [periplasm] => ADP [cytosol] + H+ [cytosol] + Phosphate [cytosol] + L-Serine [cytosol]
   Genes: FOINLA_02216 and FOINLA_06954

110. SKMt2
   H+ [extracellular space] + Shikimate [extracellular space] => H+ [cytosol] + Shikimate [cytosol]
   Genes: FOINLA_05088

111. Siderophore Mediated Iron Acquisition: Staphyloferrin A transport via ABC
   ATP [cytosol] + H2O [cytosol] + Iron bound extracellular staphyloferrin B [extracellular space] => ADP [cytosol] + Fe2+ [cytosol] + H+ [cytosol] + Phosphate [cytosol] + Staphyloferrin B [cytosol]

112. STFRNBt
   Staphyloferrin B [cytosol] => Staphyloferrin B [extracellular space]
   Genes: FOINLA_01991

113. Sulfate transport in via proton symport
   H+ [extracellular space] + Sulfate [extracellular space] => H+ [cytosol] + Sulfate [cytosol]
   Genes: FOINLA_00010 or FOINLA_00346

114. Spermidine transport via ABC system, EC 3.6.3.31
   ATP [cytosol] + H2O [cytosol] + Spermidine [extracellular space] => ADP [cytosol] + H+ [cytosol] + Phosphate [cytosol] + Spermidine [cytosol]
   Genes: FOINLA_00054 or FOINLA_02638 or (FOINLA_00663 and FOINLA_07237) or (FOINLA_07237 and FOINLA_07238) or (FOINLA_00054 and FOINLA_05167 and FOINLA_05566) or (FOINLA_00054 and FOINLA_07239 and FOINLA_07240)

115. STFRNAt
   Staphyloferrin A [cytosol] => Staphyloferrin A [extracellular space]
   Genes: FOINLA_02762

116. Sucrose ABC transporter (periplasm)
   ATP [cytosol] + H2O [cytosol] + Sucrose [periplasm] => ADP [cytosol] + H+ [cytosol] + Phosphate [cytosol] + Sucrose [cytosol]
   Genes: FOINLA_03276 and FOINLA_03277 and FOINLA_03278 and FOINLA_05584

117. Sucrose transport via PEP:Pyr PTS
   Phosphoenolpyruvate [cytosol] + Sucrose [extracellular space] => Pyruvate [cytosol] + Sucrose 6-phosphate [cytosol]
   Genes: FOINLA_01801 or (FOINLA_01801 and FOINLA_02606)

118. Sulfoacetate transport via ABC system
   ATP [cytosol] + H2O [cytosol] + Sulfoacetate [extracellular space] => ADP [cytosol] + H+ [cytosol] + Phosphate [cytosol] + Sulfoacetate [cytosol]
   Genes: FOINLA_05507 and FOINLA_05510

119. Sulfate transport via ABC system, EC 3.6.3.25
   ATP [cytosol] + H2O [cytosol] + Sulfate [extracellular space] => ADP [cytosol] + H+ [cytosol] + Phosphate [cytosol] + Sulfate [cytosol]
   Genes: FOINLA_00219 or FOINLA_02637 or FOINLA_06263 or (FOINLA_00517 and FOINLA_05141 and FOINLA_06594) or (FOINLA_06266 and FOINLA_06518 and FOINLA_06519 and FOINLA_06520)

120. Taurine transport via ABC system, EC 3.6.3.36
   ATP [cytosol] + H2O [cytosol] + Taurine [extracellular space] => ADP [cytosol] + H+ [cytosol] + Phosphate [cytosol] + Taurine [cytosol]
   Genes: FOINLA_00742 or FOINLA_01000 or FOINLA_04630 or FOINLA_07329 or FOINLA_07330 or (FOINLA_04629 and FOINLA_04630) or (FOINLA_05507 and FOINLA_05510)

121. Thiamine transport via ABC system
   ATP [cytosol] + H2O [cytosol] + Thiamin [extracellular space] => ADP [cytosol] + H+ [cytosol] + Phosphate [cytosol] + Thiamin [cytosol]
   Genes: FOINLA_03485

122. Trehalose  transport via ABC system
   ATP [cytosol] + H2O [cytosol] + Trehalose [extracellular space] => ADP [cytosol] + H+ [cytosol] + Phosphate [cytosol] + Trehalose [cytosol]
   Genes: (FOINLA_00466 and FOINLA_00749) or (FOINLA_00688 and FOINLA_05723 and FOINLA_07119)

123. Trehalose transport via PEP:Pyr PTS, EC 2.7.1.69
   Phosphoenolpyruvate [cytosol] + Trehalose [extracellular space] => Pyruvate [cytosol] + Alpha,alpha'-Trehalose 6-phosphate [cytosol]
   Genes: FOINLA_01801 or (FOINLA_01801 and FOINLA_02606)

124. Thiosulfate transport via ABC system, EC 3.6.3.25
   ATP [cytosol] + H2O [cytosol] + Thiosulfate [extracellular space] => ADP [cytosol] + H+ [cytosol] + Phosphate [cytosol] + Thiosulfate [cytosol]
   Genes: FOINLA_02637 or (FOINLA_00517 and FOINLA_05141 and FOINLA_06594)

125. Tetracyline/H+ Antiport
   H+ [extracellular space] + Tetracycline [cytosol] => H+ [cytosol] + Tetracycline [extracellular space]
   Genes: FOINLA_02944

126. Urate permease
   H+ [extracellular space] + Urate [extracellular space] => H+ [cytosol] + Urate [cytosol]
   Genes: FOINLA_00431

127. L-valine transport via ABC system
   ATP [cytosol] + H2O [cytosol] + L-Valine [extracellular space] => ADP [cytosol] + H+ [cytosol] + Phosphate [cytosol] + L-Valine [cytosol]
   Genes: FOINLA_05889 or FOINLA_06642 or FOINLA_06644 or (FOINLA_01893 and FOINLA_02215 and FOINLA_05532 and FOINLA_05533)

128. L valine reversible transport via proton symport
   H+ [extracellular space] + L-Valine [extracellular space] => H+ [cytosol] + L-Valine [cytosol]
   Genes: FOINLA_03790

129. Xanthine transport in via proton symport
   H+ [extracellular space] + Xanthine [extracellular space] => H+ [cytosol] + Xanthine [cytosol]
   Genes: FOINLA_00431

130. D-xylose transport via ABC system
   ATP [cytosol] + H2O [cytosol] + D-Xylose [extracellular space] => ADP [cytosol] + H+ [cytosol] + Phosphate [cytosol] + D-Xylose [cytosol]
   Genes: (FOINLA_00330 and FOINLA_02588 and FOINLA_07171) or (FOINLA_01656 and FOINLA_05963 and FOINLA_06332 and FOINLA_06333 and FOINLA_06334)

131. D-xylose transport in via proton symport
   H+ [extracellular space] + D-Xylose [extracellular space] => H+ [cytosol] + D-Xylose [cytosol]
   Genes: FOINLA_02228 or FOINLA_05887

132. Zinc transport via ABC system, EC 3.6.3.5
   ATP [cytosol] + H2O [cytosol] + Zinc [extracellular space] => ADP [cytosol] + H+ [cytosol] + Phosphate [cytosol] + Zinc [cytosol]
   Genes: FOINLA_01804

133. Acetoin transport via ABC system
   R Acetoin [extracellular space] + ATP [cytosol] + H2O [cytosol] => R Acetoin [cytosol] + ADP [cytosol] + H+ [cytosol] + Phosphate [cytosol]
   Genes: FOINLA_03963 or (FOINLA_00545 and FOINLA_00546)

134. Acetoin efflux  via ABC system
   R Acetoin [cytosol] + ATP [cytosol] + H2O [cytosol] => R Acetoin [extracellular space] + ADP [cytosol] + H+ [cytosol] + Phosphate [cytosol]
   Genes: FOINLA_00545 and FOINLA_00546

135. Copper transport via ABC system, EC 3.6.3.4
   ATP [cytosol] + Copper [extracellular space] + H2O [cytosol] => ADP [cytosol] + Copper [cytosol] + H+ [cytosol] + Phosphate [cytosol]
   Genes: FOINLA_01476 or FOINLA_04681

136. Copper export via ATPase, EC 3.6.3.4
   ATP [cytosol] + Copper [cytosol] + H2O [cytosol] => ADP [cytosol] + Copper [extracellular space] + H+ [cytosol] + Phosphate [cytosol]
   Genes: FOINLA_04681 or FOINLA_06762

137. D-ribose transport via ABC system, EC 3.6.3.17
   ATP [cytosol] + H2O [cytosol] + D-Ribose [extracellular space] => ADP [cytosol] + H+ [cytosol] + Phosphate [cytosol] + D-Ribose [cytosol]
   Genes: (FOINLA_00825 and FOINLA_02722) or (FOINLA_05635 and FOINLA_05690) or (FOINLA_06854 and FOINLA_06855) or (FOINLA_00329 and FOINLA_05608 and FOINLA_06854) or (FOINLA_00329 and FOINLA_06854 and FOINLA_07213) or (FOINLA_05690 and FOINLA_07192 and FOINLA_07193) or (FOINLA_06853 and FOINLA_06854 and FOINLA_07212) or (FOINLA_00688 and FOINLA_00832 and FOINLA_01465 and FOINLA_07063) or (FOINLA_00688 and FOINLA_05723 and FOINLA_05724 and FOINLA_07119)

138. D ribose transport out via ABC system
   ATP [cytosol] + H2O [cytosol] + D-Ribose [cytosol] => ADP [cytosol] + H+ [cytosol] + Phosphate [cytosol] + D-Ribose [extracellular space]
   Genes: FOINLA_06853 and FOINLA_06854 and FOINLA_07212

Boundary reactions, extracellular space, both ways: Methanethiol; 1-deoxy-D-xylulose; Iron (Fe3+); 3-[(3aS,4S,5R,7aS)-5-hydroxy-7a-methyl-1-oxo-octahydro-1H-indene-4-carboxylate; Phenol palmitic acid.

Boundary reactions, cytosol, both ways: Indole 3 acetaldehyde; Phenylethyl alcohol.

Boundary reactions, extracellular space, leaves the system: Folate.

Subsystem: Transport